Lipopolysaccharide Biosynthesis / Recycling in an organism or community that the file does not name
Subsystem of E3M17 (sirno/niche_expansion_data), a genome-scale metabolic model of an organism or community that the file does not name. It holds 45 reactions and 24 genes.
The model file names no subsystems; reactions are grouped by the subsystem or pathway that their identifiers have in BiGG, VMH, KEGG or MetaCyc, so a group may be only a fragment of its pathway.

1. KDO(2)-lipid IV A transport via ABC system (periplasm to extracellular)
   ATP [cytosol] + H2O [cytosol] + KDO(2)-lipid IV(A) [periplasm] -> ADP [cytosol] + H+ [cytosol] + Phosphate [cytosol] + KDO(2)-lipid IV(A) [extracellular space]
   Genes: SEED_fig_6666666_289144_peg_1098 or (SEED_fig_6666666_289144_peg_1098 and SEED_fig_6666666_289144_peg_1099 and SEED_fig_6666666_289144_peg_2545) or (SEED_fig_6666666_289144_peg_1098 and SEED_fig_6666666_289144_peg_1099 and SEED_fig_6666666_289144_peg_2544 and SEED_fig_6666666_289144_peg_2545)

2. 3-deoxy -D-manno-octulosonic -acid 8-phosphate synthase, EC 2.5.1.55
   D-Arabinose 5-phosphate + H2O + Phosphoenolpyruvate -> 3-Deoxy-D-manno-octulosonate 8-phosphate + Phosphate  (cytosol)
   Genes: SEED_fig_6666666_289144_peg_1640

3. 3-deoxy-manno-octulosonate-8-phosphatase, EC 3.1.3.45
   H2O + 3-Deoxy-D-manno-octulosonate 8-phosphate -> 3-Deoxy-D-manno-2-octulosonate + Phosphate  (cytosol)
   Genes: SEED_fig_6666666_289144_peg_1101

4. 3-deoxy-manno-octulosonate cytidylyltransferase, EC 2.7.7.38
   CTP + 3-Deoxy-D-manno-2-octulosonate -> CMP-3-deoxy-D-manno-octulosonate + Diphosphate  (cytosol)
   Genes: SEED_fig_6666666_289144_peg_3991

5. 3-deoxy-D-manno-octulosonic acid transferase, EC 2.4.99.12
   CMP-3-deoxy-D-manno-octulosonate + 2,3,2'3'-Tetrakis(beta-hydroxymyristoyl)-D-glucosaminyl-1,6-beta-D-glucosamine 1,4'-bisphosphate -> CMP + H+ + KDO-lipid IV(A)  (cytosol)
   Genes: SEED_fig_6666666_289144_peg_2055

6. 3-deoxy-D-manno-octulosonic acid transferase, EC 2.4.99.13
   CMP-3-deoxy-D-manno-octulosonate + KDO-lipid IV(A) -> CMP + H+ + KDO(2)-lipid IV(A)  (cytosol)
   Genes: SEED_fig_6666666_289144_peg_2055

7. Endotoxin Synthesis (lauroyl transferase), EC 2.3.1.241
   Dodecanoyl-ACP (n-C12:0ACP) + KDO(2)-lipid IV(A) -> Acyl carrier protein + KDO(2)-lipid IV(A) with laurate  (cytosol)
   Genes: SEED_fig_6666666_289144_peg_2689

8. UDP-N-acetylglucosamine acyltransferase, EC 2.3.1.129
   (R)-3-Hydroxytetradecanoyl-[acyl-carrier protein] + UDP-N-acetyl-D-glucosamine <-> Acyl carrier protein + UDP-3-O-(3-hydroxytetradecanoyl)-N-acetylglucosamine  (cytosol)
   Genes: SEED_fig_6666666_289144_peg_1378 or SEED_fig_6666666_289144_peg_2649

9. UDP-3-O-acetylglucosamine deacetylase, EC 3.5.1.108
   H2O + UDP-3-O-(3-hydroxytetradecanoyl)-N-acetylglucosamine -> Acetate + UDP-3-O-(3-hydroxytetradecanoyl)-D-glucosamine  (cytosol)
   Genes: SEED_fig_6666666_289144_peg_2004

10. UDP-3-O-(3-hydroxymyristoyl)glucosamine acyltransferase, EC 2.3.1.191
   (R)-3-Hydroxytetradecanoyl-[acyl-carrier protein] + UDP-3-O-(3-hydroxytetradecanoyl)-D-glucosamine -> Acyl carrier protein + H+ + UDP-2,3-bis(3-hydroxytetradecanoyl)glucosamine  (cytosol)
   Genes: SEED_fig_6666666_289144_peg_2651

11. Lipid A disaccaride synthase, EC 2.4.1.182
   2,3-Bis(3-hydroxytetradecanoyl)-beta-D-glucosaminyl 1-phosphate + UDP-2,3-bis(3-hydroxytetradecanoyl)glucosamine -> H+ + Lipid A Disaccharide + UDP  (cytosol)
   Genes: SEED_fig_6666666_289144_peg_2648

12. Tetraacyldisaccharide 4'kinase, EC 2.7.1.130
   ATP + Lipid A Disaccharide -> ADP + H+ + 2,3,2'3'-Tetrakis(beta-hydroxymyristoyl)-D-glucosaminyl-1,6-beta-D-glucosamine 1,4'-bisphosphate  (cytosol)
   Genes: SEED_fig_6666666_289144_peg_3992

13. UDP-sugar hydrolase, EC 3.6.1.54
   H2O + UDP-2,3-bis(3-hydroxytetradecanoyl)glucosamine -> 2 H+ + 2,3-Bis(3-hydroxytetradecanoyl)-beta-D-glucosaminyl 1-phosphate + UMP  (cytosol)
   Genes: SEED_fig_6666666_289144_peg_2642 or SEED_fig_6666666_289144_peg_3833

14. Endotoxin Synthesis (myristoyl transferase), EC 2.3.1.243
   KDO(2)-lipid IV(A) with laurate + Myristoyl-ACP (n-C14:0ACP) -> Acyl carrier protein + KDO(2)-lipid (A)  (cytosol)

15. Heptosyltransferase I (LPS core synthesis), EC 2.4
   ADP-L-glycero-D-manno-heptose + KDO(2)-lipid (A) -> ADP + H+ + Heptosyl-kdo2-lipidA  (cytosol)
   Genes: SEED_fig_6666666_289144_peg_3736

16. Heptosyltransferase II (LPS core synthesis), EC 2
   ADP-L-glycero-D-manno-heptose + Heptosyl-kdo2-lipidA -> ADP + H+ + Heptosyl-heptosyl-kdo2-lipidA  (cytosol)

17. Glucosyltransferase (LPS core synthesis) (glucosyl-(1->4Hep1)-heptosyl-(1->3)-heptosyl-(1->5)-kdo2-lipidA)
   Heptosyl-heptosyl-kdo2-lipidA + UDPglucose -> H+ + UDP + Glucosyl-heptosyl-heptosyl-kdo2-lipidA  (cytosol)

18. Heptosyltransferase (LPS core synthesis) (heptosyl-(1->3Hep2)-glucosyl-(1->4Hep1)-heptosyl-(1->3)-heptosyl-(1->5)-kdo2-lipidA)
   ADP-L-glycero-D-manno-heptose + Glucosyl-heptosyl-heptosyl-kdo2-lipidA -> ADP + H+ + Heptosyl-glucosyl-heptosyl-heptosyl-kdo2-lipidA  (cytosol)

19. Geobacter metallireucens modelified lipid A transport via ABC system (periplasm)
   ATP [cytosol] + H2O [cytosol] + Heptosyl-glucosyl-heptosyl-heptosyl-kdo2-lipidA [cytosol] -> ADP [cytosol] + H+ [cytosol] + Phosphate [cytosol] + Heptosyl-glucosyl-heptosyl-heptosyl-kdo2-lipidA [periplasm]
   Genes: SEED_fig_6666666_289144_peg_3037

20. 4-amino-4-deoxy-L-arabinotransferase (LPS lipid A modification, periplasmic face of membrane))
   Undecaprenyl phosphate-4-amino-4-deoxy-L-arabinose + Heptosyl-glucosyl-heptosyl-heptosyl-kdo2-lipidA -> Undecaprenyl phosphate + 4-Amino-4-deoxy-L-arabinose modified core oligosaccharide lipid A (G. metallireducens, variant 1)  (periplasm)
   Genes: SEED_fig_6666666_289144_peg_1542

21. G. metallireducens core lipid A transport via ABC system (periplasm to extracellular)
   ATP [cytosol] + H2O [cytosol] + 4-Amino-4-deoxy-L-arabinose modified core oligosaccharide lipid A (G. metallireducens, variant 1) [periplasm] -> ADP [cytosol] + H+ [cytosol] + Phosphate [cytosol] + 4-Amino-4-deoxy-L-arabinose modified core oligosaccharide lipid A (G. metallireducens, variant 1) [extracellular space]
   Genes: SEED_fig_6666666_289144_peg_1098

22. Undecaprenyl phosphate transport (cytoplasm to periplasm)
   Undecaprenyl phosphate [periplasm] -> Undecaprenyl phosphate [cytosol]

23. Galactosyltransferase LPS O antigen biosynthesis
   Undecaprenyl phosphate + UDPgalactose -> UMP + Undecaprenyl-diphosphate-galactose  (cytosol)

24. Rhamnosyl transferase LPS O antigen biosynthesis
   DTDP-L-rhamnose + Undecaprenyl-diphosphate-galactose -> DTDP + H+ + Undecaprenyl-diphosphate-galactose-rhamnose  (cytosol)

25. Mannosyl transferase LPS O antigen biosynthesis
   GDP-D-mannose + Undecaprenyl-diphosphate-galactose-rhamnose -> GDP + H+ + Undecaprenyl-diphosphate-galactose-rhamnose-mannose  (cytosol)

26. Abequosyl transferase LPS O antigen biosynthesis
   Undecaprenyl-diphosphate-galactose-rhamnose-mannose + CDP-abequose -> CDP + H+ + Undecaprenyl diphosphate galactose-rhamnose-mannose-abequose  (cytosol)

27. Undecaprenyl phosphate-L-Ara4FN transferase
   Undecaprenyl phosphate + Uridine 5''-diphospho-{beta}-4-deoxy-4-formamido-L-arabinose -> Undecaprenyl phosphate-4-amino-4-formyl-L-arabinose + UDP  (cytosol)
   Genes: SEED_fig_6666666_289144_peg_1543 or SEED_fig_6666666_289144_peg_207

28. Undecaprenyl phosphate-L-Ara4FN formylase
   H2O + Undecaprenyl phosphate-4-amino-4-formyl-L-arabinose -> Formate + Undecaprenyl phosphate-4-amino-4-deoxy-L-arabinose  (cytosol)

29. Transport (cytoplasm to periplasm)
   Undecaprenyl phosphate-4-amino-4-deoxy-L-arabinose [cytosol] -> Undecaprenyl phosphate-4-amino-4-deoxy-L-arabinose [periplasm]

30. Lipid A transport via ABC system (periplasm)
   ATP [cytosol] + H2O [cytosol] + KDO(2)-lipid (A) [cytosol] -> ADP [cytosol] + H+ [cytosol] + Phosphate [cytosol] + KDO(2)-lipid (A) [periplasm]
   Genes: SEED_fig_6666666_289144_peg_3037

31. Lipid A transport via ABC system (periplasm to extracellular)
   ATP [cytosol] + H2O [cytosol] + KDO(2)-lipid (A) [periplasm] -> ADP [cytosol] + H+ [cytosol] + Phosphate [cytosol] + KDO(2)-lipid (A) [extracellular space]
   Genes: SEED_fig_6666666_289144_peg_1098 or (SEED_fig_6666666_289144_peg_1098 and SEED_fig_6666666_289144_peg_1099 and SEED_fig_6666666_289144_peg_2545) or (SEED_fig_6666666_289144_peg_1098 and SEED_fig_6666666_289144_peg_1099 and SEED_fig_6666666_289144_peg_2544 and SEED_fig_6666666_289144_peg_2545)

32. Phosphoethanolamine transferase (c-C16:1)
   KDO(2)-lipid (A) + Phosphatidylethanolamine (dihexadec-9enoyl, n-C16:1) -> 1,2-Diacyl-sn-glycerol (dihexadec-9-enoyl, n-C16:1) + Phosphoethanolamine KDO(2)-lipid (A)  (periplasm)

33. Phosphoethanolamine lipid A transport via ABC system (periplasm to extracellular)
   ATP [cytosol] + H2O [cytosol] + Phosphoethanolamine KDO(2)-lipid (A) [periplasm] -> ADP [cytosol] + H+ [cytosol] + Phosphate [cytosol] + Phosphoethanolamine KDO(2)-lipid (A) [extracellular space]
   Genes: (SEED_fig_6666666_289144_peg_1098 and SEED_fig_6666666_289144_peg_1099 and SEED_fig_6666666_289144_peg_2545) or (SEED_fig_6666666_289144_peg_1098 and SEED_fig_6666666_289144_peg_1099 and SEED_fig_6666666_289144_peg_2544 and SEED_fig_6666666_289144_peg_2545)

34. Endotoxin Synthesis (palmitoleoyl ACP)
   Cis-hexadec-9-enoyl-[acyl-carrier protein] (n-C16:1) + KDO(2)-lipid IV(A) -> Acyl carrier protein + KDO(2)-lipid IV(A) with palmitoleoyl  (cytosol)
   Genes: SEED_fig_6666666_289144_peg_2689

35. Endotoxin Synthesis (myristoyl transferase)
   KDO(2)-lipid IV(A) with palmitoleoyl + Myristoyl-ACP (n-C14:0ACP) -> Acyl carrier protein + Cold adapted KDO(2)-lipid (A)  (cytosol)

36. Lipid (cold) A transport via ABC system (periplasm)
   ATP [cytosol] + H2O [cytosol] + Cold adapted KDO(2)-lipid (A) [cytosol] -> ADP [cytosol] + H+ [cytosol] + Phosphate [cytosol] + Cold adapted KDO(2)-lipid (A) [periplasm]
   Genes: SEED_fig_6666666_289144_peg_3037

37. Cold lipid A transport via ABC system (periplasm to extracellular)
   ATP [cytosol] + H2O [cytosol] + Cold adapted KDO(2)-lipid (A) [periplasm] -> ADP [cytosol] + H+ [cytosol] + Phosphate [cytosol] + Cold adapted KDO(2)-lipid (A) [extracellular space]
   Genes: (SEED_fig_6666666_289144_peg_1098 and SEED_fig_6666666_289144_peg_1099 and SEED_fig_6666666_289144_peg_2545) or (SEED_fig_6666666_289144_peg_1098 and SEED_fig_6666666_289144_peg_1099 and SEED_fig_6666666_289144_peg_2544 and SEED_fig_6666666_289144_peg_2545)

38. Sedoheptulose 7-phosphate isomerase, EC 5.3.1.28
   Sedoheptulose 7-phosphate -> D-Glycero-D-manno-heptose 7-phosphate  (cytosol)
   Genes: SEED_fig_6666666_289144_peg_1131

39. D-glycero-D-manno-heptose 7-phosphate kinase
   ATP + D-Glycero-D-manno-heptose 7-phosphate -> ADP + D-Glycero-D-manno-heptose 1,7-bisphosphate + H+  (cytosol)

40. D-glycero-D-manno-heptose 1,7-bisphosphate phosphatase
   D-Glycero-D-manno-heptose 1,7-bisphosphate + H2O -> D-Glycero-D-manno-heptose 1-phosphate + Phosphate  (cytosol)

41. D-glycero-D-manno-hepose 1-phosphate adenyltransferase, EC 2.7.7.70
   ATP + D-Glycero-D-manno-heptose 1-phosphate + H+ -> ADP-D-glycero-D-manno-heptose + Diphosphate  (cytosol)

42. ADP-D-glycero-D-manno-heptose epimerase, EC 5.1.3.20
   ADP-D-glycero-D-manno-heptose -> ADP-L-glycero-D-manno-heptose  (cytosol)

43. UDP-glucuronate C-4'' decarboxylase, EC 1.1.1.305
   NAD+ + UDP-D-glucuronate -> CO2 + NADH + UDP-4-keto-pyranose  (cytosol)
   Genes: SEED_fig_6666666_289144_peg_3232

44. UDP-4''-ketopentose:UDP-4-amino-4-deoxy-L-arabinose aminotransferase, EC 2.6.1.87
   L-Glutamate + UDP-4-keto-pyranose <-> 2-Oxoglutarate + Uridine 5''-diphospho-{beta}-4-deoxy-4-amino-L-arabinose  (cytosol)

45. UDP-L-Ara4N formyltransferase, EC 2.1.2.13
   10-Formyltetrahydrofolate + Uridine 5''-diphospho-{beta}-4-deoxy-4-amino-L-arabinose -> H+ + 5,6,7,8-Tetrahydrofolate + Uridine 5''-diphospho-{beta}-4-deoxy-4-formamido-L-arabinose  (cytosol)
   Genes: SEED_fig_6666666_289144_peg_3232

Genes: SEED_fig_6666666_289144_peg_1098, SEED_fig_6666666_289144_peg_1099, SEED_fig_6666666_289144_peg_2545, SEED_fig_6666666_289144_peg_2544, SEED_fig_6666666_289144_peg_2689, SEED_fig_6666666_289144_peg_3037, SEED_fig_6666666_289144_peg_3736, SEED_fig_6666666_289144_peg_3991, SEED_fig_6666666_289144_peg_1101, SEED_fig_6666666_289144_peg_1640, SEED_fig_6666666_289144_peg_1542, SEED_fig_6666666_289144_peg_2648, SEED_fig_6666666_289144_peg_2055, SEED_fig_6666666_289144_peg_1131, SEED_fig_6666666_289144_peg_3992, SEED_fig_6666666_289144_peg_2651, SEED_fig_6666666_289144_peg_1378, SEED_fig_6666666_289144_peg_2649, SEED_fig_6666666_289144_peg_3232, SEED_fig_6666666_289144_peg_2004, SEED_fig_6666666_289144_peg_1543, SEED_fig_6666666_289144_peg_207, SEED_fig_6666666_289144_peg_2642, SEED_fig_6666666_289144_peg_3833